A KEGG organism pathway
Organism: Francisella sp. LA112445 (Prokaryotes > Bacteria > other Gammaproteobacteria > Francisella)
The steps and any description are KEGG's general ones. This genome's genes are matched to them by orthology.

Interactions and regulation (reference wiring, genes placed by orthology)
- FIP56_03935 [iscS]/FIP56_07855 [iscS] activates FIP56_06450 [tusA].
- tusE activates mnmA/FIP56_06455 [mnmA] by binding.

Genes
- FIP56_03935: cysteine desulfurase [K04487; EC 2.8.1.7]
- FIP56_07855: aminotransferase class V-fold PLP-dependent enzyme [K04487; EC 2.8.1.7]
- FIP56_06450: recombinase [K04085; EC 2.8.1.-]
- tusE (FIP56_07990): TusE/DsrC/DsvC family sulfur relay protein [K11179; EC 2.8.1.-]
- mnmA (FIP56_00465): tRNA 2-thiouridine(34) synthase MnmA [K00566; EC 2.8.1.13]
- FIP56_06455: tRNA (5-methylaminomethyl-2-thiouridylate)-methyltransferase [K00566; EC 2.8.1.13]

The pathway described above: Sulfur relay system - Francisella sp. LA112445
KEGG pathway frl04122
Class: Genetic Information Processing > Folding, sorting and degradation

Ubiquitin and ubiquitin-like proteins (Ubls) are signalling messengers that control many cellular functions, such as cell proliferation, apoptosis, and DNA repair. It is suggested that Ub-protein modification evolved from prokaryotic sulfurtransfer systems. Molybdenum cofactor (Moco) and thiamin are sulfur-containing cofactors whose biosynthesis includes a key sulfur transfer step that uses unique sulfur carrier proteins, MoaD and ThiS. Ubiquitin, MoaD, and ThiS are all structurally related proteins whose C-termini are activated through adenylation by homologous E1-like enzymes. s2T biosynthesis may share similar chemistry with Moco and thiamin synthesis. In Saccharomyces cerevisiae, Urm1 and Uba4 function as part of a ubl protein conjugation system, though they have sequence homology to bacterial sulfur-transfer enzymes and the ability to function in sulfur transfer.
